# De Novo Triacylglycerol Biosynthesis TG(20:3(8Z,11Z,14Z)/22:6(4Z,7Z,10Z,13Z,16Z,19Z)/22:2(13Z,16Z)) (SMP0035236, PW036138)

Organism: Homo sapiens
Category: Metabolic

## Description
A triglyceride (TG, triacylglycerol, TAG, or triacylglyceride) is an ester derived from glycerol and three fatty acids. Triglycerides are the main constituents of body fat in humans and other animals, as well as vegetable fat. They are also present in the blood to enable the bidirectional transference of adipose fat and blood glucose from the liver, and are a major component of human skin oils. (Wikipedia) De novo biosynthesis of triglycerides is also known as the phosphatidic acid pathway, and it is mainly associated with the liver and adipose tissue. All membrane-localized enzymes are coloured dark green in the image. First, dihydroxyacetone phosphate (or glycerone phosphate) from glycolysis is used by the cytosolic enzyme glycerol-3-phosphate dehydrogenase [NAD(+)] to synthesize sn-glycerol 3-phosphate. Second, the mitochondrial outer membrane enzyme glycerol-3-phosphate acyltransferase esterifies an acyl-group to the sn-1 position of sn-glycerol 3-phosphate to form 1-acyl-sn-glycerol 3-phosphate (lysophosphatidic acid or LPA). The next three steps are localized to the endoplasmic reticulum membrane. The enzyme 1-acyl-sn-glycerol-3-phosphate acyltransferase converts LPA into phosphatidic acid (1,2-diacyl-sn-glycerol 3-phosphate) by esterifying an acyl-group to the sn-2 position of the glycerol backbone. Next, magnesium-dependent phosphatidate phosphatase catalyzes the conversion of phosphatidic acid into diacylglycerol. Last, the enzyme diacylglycerol O-acyltransferase synthesizes triacylglycerol from diacylglycerol and a fatty acyl-CoA.

## Reactions
1. NADH + Dihydroxyacetone phosphate + Hydrogen Ion => NAD + Glycerol 3-phosphate; catalyst: Glycerol-3-phosphate dehydrogenase [NAD(+)], cytoplasmic (GPD1)
2. Dihomo-gamma-Linolenoyl-CoA + Glycerol 3-phosphate => Coenzyme A + LPA(20:3(8Z,11Z,14Z)/0:0); catalyst: Glycerol-3-phosphate acyltransferase 1, mitochondrial (GPAM)
3. Docosahexaenoyl-CoA + LPA(20:3(8Z,11Z,14Z)/0:0) => Coenzyme A + PA(20:3(8Z,11Z,14Z)/22:6(4Z,7Z,10Z,13Z,16Z,19Z)); catalyst: 1-acyl-sn-glycerol-3-phosphate acyltransferase alpha (AGPAT1)
4. Water + PA(20:3(8Z,11Z,14Z)/22:6(4Z,7Z,10Z,13Z,16Z,19Z)) => DG(20:3(8Z,11Z,14Z)/22:6(4Z,7Z,10Z,13Z,16Z,19Z)/0:0) + Phosphate; catalyst: Phosphatidate phosphatase LPIN1 (LPIN1)
5. DG(20:3(8Z,11Z,14Z)/22:6(4Z,7Z,10Z,13Z,16Z,19Z)/0:0) + Docosadienoyl-CoA => Coenzyme A + TG(20:3(8Z,11Z,14Z)/22:6(4Z,7Z,10Z,13Z,16Z,19Z)/22:2(13Z,16Z)); catalyst: Diacylglycerol O-acyltransferase 1 (DGAT1)

## Linked pathways
Glycolysis via Dihydroxyacetone phosphate

## Proteins
Glycerol-3-phosphate acyltransferase 1, mitochondrial (GPAM, Q9HCL2); Glycerol-3-phosphate dehydrogenase [NAD(+)], cytoplasmic (GPD1, P21695); 1-acyl-sn-glycerol-3-phosphate acyltransferase alpha (AGPAT1, Q99943); Diacylglycerol O-acyltransferase 1 (DGAT1, O75907); Phosphatidate phosphatase LPIN1 (LPIN1, Q14693)

## Metabolites
Coenzyme A; DG(20:3(8Z,11Z,14Z)/22:6(4Z,7Z,10Z,13Z,16Z,19Z)/0:0); Dihomo-gamma-Linolenoyl-CoA; Dihydroxyacetone phosphate; Docosadienoyl-CoA; Docosahexaenoyl-CoA; Glycerol 3-phosphate; Hydrogen Ion; LPA(20:3(8Z,11Z,14Z)/0:0); NAD; NADH; PA(20:3(8Z,11Z,14Z)/22:6(4Z,7Z,10Z,13Z,16Z,19Z)); Phosphate; TG(20:3(8Z,11Z,14Z)/22:6(4Z,7Z,10Z,13Z,16Z,19Z)/22:2(13Z,16Z)); Water

## References
PMID 18238778, PMID 21873652, PMID 16214399, PMID 8944226, PMID 24549054, PMID 7772607, PMID 14702039, PMID 17974005